Gut microbiome atlas model msp_0153: Reactions with no subsystem (part 1 of 3)
Organism: Erysipelatoclostridium ramosum (metagenomic species pangenome msp_0153)
565 reactions.

reaction | equation | compartment | EC | gene rule | PMID
Ferrocytochrome-c:hydrogen-peroxide oxidoreductase | H2O2 + 2 H+ + 2 Cytochrome c2+ → 2 H2O + 2 Cytochrome c3+ | cytosol | 1.11.1.5 | - | -
Raffinose:raffinose alpha-D-galactosyltransferase | 2 Melitose ⇌ Sucrose + 1F-alpha-D-Galactosylraffinose | cytosol | 2.4.1.166 | - | -
NADH:hydrogen-peroxide oxidoreductase | NADH + H2O2 + H+ → 2 H2O + NAD | cytosol | 1.11.1.1 | - | -
CoA:NAD+ oxidoreductase | NADH + H+ + CoA-disulfide → NAD + 2 CoA | cytosol | 1.8.1.14 | - | -
Triphosphate phosphohydrolase | Phosphate + PPi → H2O + Triphosphate | cytosol | 3.6.1.25, 3.6.1.1 | - | -
ATP:polyphosphate phosphotransferase | ADP + H+ + Triphosphate → ATP + PPi | cytosol | 2.7.4.1 | - | -
adenylate kinase (Inorganic triphosphate) | AMP + H+ + Triphosphate ⇌ ADP + PPi | cytosol | 2.7.4.3 | - | -
S-Adenosyl-L-homocysteine aminohydrolase | NH3 + S-Inosyl-L-homocysteine → H2O + S-Adenosyl-homocysteine + H+ | cytosol | 3.5.4.28 | - | -
S-Adenosyl-L-methionine:uroporphyrin-III C-methyltransferase | 2 S-Adenosyl-L-methionine + 2 H+ + Uroporphyrin III ⇌ 2 S-Adenosyl-homocysteine + Sirohydrochlorin | cytosol | 2.1.1.107 | - | -
uroporphyrinogen methyltransferase | 2 S-Adenosyl-L-methionine + UroporphyrinogenIII ⇌ 2 S-Adenosyl-homocysteine + 4 H+ + Sirohydrochlorin | cytosol | 2.1.1.107 | - | -
sirohydrochlorin ferrochelatase | Fe2+ + Sirohydrochlorin ⇌ 2 H+ + Siroheme | cytosol | - | - | -
Biomass_Bacteria | 54.613 H2O + 59.98 ATP + 0.001787 NAD + 4.5e-05 NADH + 0.000335 NADPH + 0.000112 NADP + 0.000168 CoA + 0.01128 NH3 + 0.000223 FAD + 0.000223 Pyridoxal phosphate + 0.000223 S-Adenosyl-L-methionine + 0.000279 Acetyl-CoA + 0.2557 L-Glutamate + 0.000223 Heme + 0.003008 Mn2+ + 0.5953 Glycine + 0.003008 Zn2+ + 0.4991 L-Alanine + 0.2091 GTP + 0.3334 L-Lysine + 0.2342 L-Aspartate + 0.000223 GSH + 0.00376 Sulfate + 0.2874 L-Arginine + 0.1298 CTP + 0.2557 L-Glutamine + 0.2097 L-Serine + 0.000223 TPP + 0.003008 Cu2+ + 0.1493 L-Methionine + 0.1401 UTP + 0.004512 Ca2+ + 0.05523 L-Tryptophan + 0.18 L-Phenylalanine + 0.134 L-Tyrosine + 3.1e-05 Malonyl-CoA + 9.8e-05 Succinyl-CoA + 0.08899 L-Cysteine + 0.000223 Tetrahydrofolate + 0.004512 Cl- + 0.4378 L-Leucine + 0.02481 dATP + 0.03327 Putrescine + 0.0921 L-Histidine + 0.000223 5-10-Methylenetetrahydrofolate + 0.2148 L-Proline + 0.2342 L-Asparagine + 0.003008 Co2+ + 0.4119 L-Valine + 0.2465 L-Threonine + 0.000223 10-Formyltetrahydrofolate + 0.000223 Chorismate + 0.000223 Riboflavin + 0.02561 dGTP + 0.007519 Mg + 0.006744 Spermidine + 0.2823 L-Isoleucine + 0.000223 5-Methyltetrahydrofolate + 0.02561 dCTP + 0.02481 TTP + 0.000223 Siroheme + 5.5e-05 Bactoprenyl diphosphate + 0.006767 Fe2+ + 0.006767 fe3 + 0.001345 two linked disacharide tripeptide murein units (uncrosslinked, middle of chain) + 0.000605 two disacharide linked murein units, tripeptide crosslinked tetrapeptide (A2pm->D-ala) (middle of chain) + 0.005381 two linked disacharide tetrapeptide murein units (uncrosslinked, middle of chain) + 0.005448 two disacharide linked murein units, tetrapeptide corsslinked tetrapeptide (A2pm->D-ala) (middle of chain) + 0.000673 three disacharide linked murein units (tetrapeptide crosslinked tetrapeptide (A2pm->D-ala) & tetrapeptide corsslinked tetrapeptide (A2pm->D-ala)) (middle of chain) → 59.81 ADP + 58.8062 Phosphate + 0.7498 PPi + 59.81 H+ + Biomass | cytosol | - | - | -
Acetamide amidohydrolase | H2O + Acetamide → NH3 + Acetate | cytosol | 3.5.1.4 | - | -
O-Acetylhomoserine succinate-lyase (adding cysteine) | Selenocysteine + O-Acetylhomoserine ⇌ Acetate + H+ + Selenocystathionine | cytosol | 2.5.1.48 | - | -
Selenocystathionine Lysteine-lyase (deaminating) | H2O + Selenocystathionine ⇌ NH3 + 2-Oxobutyrate + Selenocysteine | cytosol | 4.4.1.1 | - | -
(S)-2-Aceto-2-hydroxybutanoate pyruvate-lyase (carboxylating) | 2-Oxobutyrate + 2-Hydroxyethyl-ThPP → TPP + 2-Aceto-2-hydroxybutanoate | cytosol | 2.2.1.6 | - | -
2-Acetolactate pyruvate-lyase (carboxylating) | TPP + ALCTT ⇌ Pyruvate + 2-Hydroxyethyl-ThPP | cytosol | 2.2.1.6 | - | -
Cystathionine L-homocysteine-lyase (deaminating) | H2O + Cystathionine ⇌ NH3 + Pyruvate + Homocysteine | cytosol | 4.4.1.8 | - | -
rxn05938 | CoA + Pyruvate + Oxidizedferredoxin → CO2 + Acetyl-CoA + H+ + Reducedferredoxin | cytosol | 1.2.7.1 | - | -
Acetyl-CoA:maltose O-acetyltransferase | Acetyl-CoA + Maltose → CoA + Acetyl-maltose | cytosol | 2.3.1.79 | - | -
Acetyl-CoA:kanamycin-B N6'-acetyltransferase | Acetyl-CoA + Bekanamycin → CoA + H+ + N6'-Acetylkanamycin-B | cytosol | 2.3.1.82 | - | -
dTDP-4-acetamido-4,6-dideoxy-D-glucose:2-oxoglutarate | CoA + 2-Oxoglutarate + H+ + dTDP-4-acetamido-4,6-dideoxy-D-glucose ⇌ Acetyl-CoA + L-Glutamate + dTDP-4-oxo-6-deoxy-D-glucose | cytosol | 2.6.1.33 | - | -
Acetyl-CoA:chloramphenicol O3-acetyltransferase | Acetyl-CoA + Chloramphenicol → CoA + Chloramphenicol 3-acetate | cytosol | 2.3.1.28 | - | -
Acyl-CoA:beta-D-galactoside 6-acetyltransferase | Acetyl-CoA + beta-D-Galactoside → CoA + 6-Acetyl-beta-D-galactoside | cytosol | 2.3.1.18 | - | -
Acetyl-CoA:carbon-dioxide ligase (ADP-forming) | Acetyl-CoA + Carboxybiotin-carboxyl-carrier protein → Malonyl-CoA + Holo-[carboxylase] | cytosol | 6.4.1.2 | - | -
fatty acid synthase (n-C8:0), lumped reaction | 6 NADPH + Acetyl-CoA + 8 H+ + 3 Malonyl-CoA → 2 H2O + 6 NADP + 4 CoA + 3 CO2 + octanoate | cytosol | 2.3.1.85 | - | -
acyl-[acyl-carrier-protein] synthetase  (n-C8:0) | ATP + H+ + octanoate + ACP ⇌ PPi + AMP + Octanoyl-ACP | cytosol | 6.2.1.20 | - | -
fatty-acid-CoA ligase (octanoate transport via vectoral Co-A coupling) | ATP + CoA + H+ + octanoate → PPi + AMP + Octanoyl-CoA | cytosol | 6.2.1.3 | - | -
fatty acid synthase (n-C10:0) | 2 NADPH + 3 H+ + Malonyl-CoA + octanoate → H2O + 2 NADP + CoA + CO2 + Decanoate | cytosol | 2.3.1.85 | - | -
fatty-acid-CoA ligase (decanoate transport via vectoral Co-A coupling) | ATP + CoA + H+ + Decanoate → PPi + AMP + Decanoyl-CoA | cytosol | 6.2.1.3 | - | -
fatty acid synthase (n-C12:0) | 2 NADPH + 3 H+ + Malonyl-CoA + Decanoate → H2O + 2 NADP + CoA + CO2 + ddca | cytosol | 2.3.1.85 | - | -
2-acyl-glycerophospho-ethanolamine acyltransferase (n-C12:0) | ATP + H+ + ddca + 2-Acyl-sn-glycero-3-phosphoethanolamine dodecanoyl → PPi + AMP + phosphatidylethanolamine didodecanoyl | cytosol | 2.3.1.40 | - | -
Phosphatidylserine decarboxylase (n-C12:0) | 2 H+ + phosphatidylserine didodecanoyl ⇌ CO2 + phosphatidylethanolamine didodecanoyl | cytosol | 4.1.1.65 | - | -
2-acyl-glycerophospho-glycerol acyltransferase (n-C12:0) | ATP + H+ + ddca + 2-Acyl-sn-glycero-3-phosphoglycerol dodecanoyl → PPi + AMP + Phosphatidylglycerol didodecanoyl | cytosol | 2.3.1.40 | - | -
acyl-[acyl-carrier-protein] synthetase  (n-C12:0) | ATP + H+ + ddca + ACP ⇌ PPi + AMP + Dodecanoyl-ACP | cytosol | 6.2.1.20 | - | -
1-tetradecanoyl-sn-glycerol 3-phosphate O-acyltransferase (n-C12:0) | Dodecanoyl-ACP + 1-dodecanoyl-sn-glycerol 3-phosphate → ACP + 1,2-didodecanoyl-sn-glycerol 3-phosphate | cytosol | 2.3.1.51 | - | -
tetradecanoyl-ACP:[acyl-carrier-protein] transferase | CoA + Myristoyl-ACP ⇌ Myristoyl-CoA + ACP | cytosol | 2.3.1.1 | - | -
G3POA_BS | Glycerol-3-phosphate + 0.1 Palmitoyl-CoA + 0.03 strcoa + 0.03 Myristoyl-CoA + 0.07 fa11coa + 0.17 fa12coa + 0.01 fa1coa + 0.2 fa3coa + 0.34 fa4coa + 0.05 fa6coa ⇌ CoA + 0.01 1ag3p_BS | cytosol | 2.3.1.15 | - | -
glycerol-3-phosphate O-acyltransferase | Glycerol-3-phosphate + 0.1 Palmitoyl-CoA + 0.03 strcoa + 0.03 Myristoyl-CoA + 0.07 Iso-C17:0 CoA + 0.17 Anteiso-C17:0 CoA + 0.01 Iso-C14:0 CoA + 0.2 Iso-C15:0 CoA + 0.34 Anteiso-C15:0 CoA + 0.05 Iso-C16:0 CoA ⇌ CoA + 0.01 1ag3p_BS | cytosol | 2.3.1.15 | - | -
myristoyl-glycerol-3-phosphate O-acyltransferase | Glycerol-3-phosphate + Myristoyl-CoA → CoA + 1-tetradecanoyl-sn-glycerol 3-phosphate | cytosol | 2.3.1.15 | - | -
1-tetradecanoyl-sn-glycerol 3-phosphate O-acyltransferase (n-C14:0) | Myristoyl-ACP + 1-tetradecanoyl-sn-glycerol 3-phosphate → ACP + 1,2-ditetradecanoyl-sn-glycerol 3-phosphate | cytosol | 2.3.1.51 | - | -
acyl-[acyl-carrier-protein] synthetase (n-C14:0) | ATP + H+ + Myristic acid + ACP ⇌ PPi + AMP + Myristoyl-ACP | cytosol | 6.2.1.20 | - | -
glycerol-3-phosphate acyltransferase (C14:0) | Glycerol-3-phosphate + Myristoyl-ACP → ACP + 1-tetradecanoyl-sn-glycerol 3-phosphate | cytosol | 2.3.1.15 | - | -
acyl-[acyl-carrier-protein] synthetase  (n-C14:1) | ATP + H+ + ACP + tetradecenoate ⇌ PPi + AMP + Tetradecenoyl-ACP | cytosol | 6.2.1.20 | - | -
1-tetradec-7-enoyl-sn-glycerol 3-phosphate O-acyltransferase (n-C14:1) | Tetradecenoyl-ACP + 1-tetradec-7-enoyl-sn-glycerol 3-phosphate ⇌ ACP + 1,2-ditetradec-7-enoyl-sn-glycerol 3-phosphate | cytosol | 2.3.1.51 | - | -
acyl-[acyl-carrier-protein] synthetase  (n-C16:0) | ATP + H+ + Palmitate + ACP ⇌ PPi + AMP + Palmitoyl-ACP | cytosol | 6.2.1.20 | - | -
1-hexadecanoyl-sn-glycerol 3-phosphate O-acyltransferase (n-C16:0) | Palmitoyl-ACP + 1-hexadecanoyl-sn-glycerol 3-phosphate → ACP + 1,2-dihexadecanoyl-sn-glycerol 3-phosphate | cytosol | 2.3.1.51 | - | -
acyl-[acyl-carrier-protein] synthetase  (n-C16:1) | ATP + H+ + ACP + hexadecenoate ⇌ PPi + AMP + Hexadecenoyl-ACP | cytosol | 6.2.1.20 | - | -
1-hexadec-7-enoyl-sn-glycerol 3-phosphate O-acyltransferase (n-C16:1) | Hexadecenoyl-ACP + 1-hexadec-9-enoyl-sn-glycerol 3-phosphate → ACP + 1,2-dihexadec-9-enoyl-sn-glycerol 3-phosphate | cytosol | 2.3.1.51 | - | -
acyl-[acyl-carrier-protein] synthetase  (n-C18:1) | ATP + H+ + ACP + octadecenoate → PPi + AMP + Octadecenoyl-ACP | cytosol | 6.2.1.20 | - | -
1-octadec-7-enoyl-sn-glycerol 3-phosphate O-acyltransferase (n-C18:1) | Octadecenoyl-ACP + 1-octadec-11-enoyl-sn-glycerol 3-phosphate ⇌ ACP + 1,2-dioctadec-11-enoyl-sn-glycerol 3-phosphate | cytosol | 2.3.1.51 | - | -
glycerol-3-phosphate acyltransferase (C14:1) | Glycerol-3-phosphate + Tetradecenoyl-ACP ⇌ ACP + 1-tetradec-7-enoyl-sn-glycerol 3-phosphate | cytosol | 2.3.1.15 | - | -
glycerol-3-phosphate acyltransferase (C18:1) | Glycerol-3-phosphate + Octadecenoyl-ACP ⇌ ACP + 1-octadec-11-enoyl-sn-glycerol 3-phosphate | cytosol | 2.3.1.15 | - | -
Lysophospholipase L1 (2-acylglycerophosphotidate, n-C18:1) (periplasm) | H2O + 1-octadec-11-enoyl-sn-glycerol 3-phosphate → H+ + Glycerol-3-phosphate + octadecenoate | cytosol | 3.1.1.5 | - | -
glycerol-3-phosphate acyltransferase (C12:0) | Glycerol-3-phosphate + Dodecanoyl-ACP → ACP + 1-dodecanoyl-sn-glycerol 3-phosphate | cytosol | 2.3.1.15 | - | -
Lysophospholipase L1 (2-acylglycerophosphotidate, n-C12:0) (periplasm) | H2O + 1-dodecanoyl-sn-glycerol 3-phosphate → H+ + Glycerol-3-phosphate + ddca | cytosol | 3.1.1.5 | - | -
glycerol-3-phosphate acyltransferase (C16:0) | Glycerol-3-phosphate + Palmitoyl-ACP → ACP + 1-hexadecanoyl-sn-glycerol 3-phosphate | cytosol | 2.3.1.15 | - | -
Lysophospholipase L1 (2-acylglycerophosphotidate, n-C16:0) (periplasm) | H2O + 1-hexadecanoyl-sn-glycerol 3-phosphate → H+ + Glycerol-3-phosphate + Palmitate | cytosol | 3.1.1.5 | - | -
glycerol-3-phosphate acyltransferase (C16:1) | Glycerol-3-phosphate + Hexadecenoyl-ACP → ACP + 1-hexadec-9-enoyl-sn-glycerol 3-phosphate | cytosol | 2.3.1.15 | - | -
Lysophospholipase L1 (2-acylglycerophosphotidate, n-C16:1) (periplasm) | H2O + 1-hexadec-9-enoyl-sn-glycerol 3-phosphate → H+ + Glycerol-3-phosphate + hexadecenoate | cytosol | 3.1.1.5 | - | -
glycerol-3-phosphate acyltransferase (C18:0) | Glycerol-3-phosphate + Octadecanoyl-ACP → ACP + 1-octadecanoyl-sn-glycerol 3-phosphate | cytosol | 2.3.1.15 | - | -
1-octadecanoyl-sn-glycerol 3-phosphate O-acyltransferase (n-C18:0) | Octadecanoyl-ACP + 1-octadecanoyl-sn-glycerol 3-phosphate → ACP + 1,2-dioctadecanoyl-sn-glycerol 3-phosphate | cytosol | 2.3.1.51 | - | -
CDP-diacylglycerol synthetase (n-C18:0) | CTP + 1,2-dioctadecanoyl-sn-glycerol 3-phosphate ⇌ PPi + CDP-1,2-dioctadecanoylglycerol | cytosol | 2.7.7.41 | - | -
Phosphatidylglycerol synthase (n-C18:0) | Glycerol-3-phosphate + CDP-1,2-dioctadecanoylglycerol ⇌ CMP + Phosphatidylglycerophosphate dioctadecanoyl | cytosol | 2.7.8.5 | - | -
Phosphatidylserine syntase (n-C18:0) | L-Serine + CDP-1,2-dioctadecanoylglycerol → CMP + H+ + phosphatidylserine dioctadecanoyl | cytosol | 2.7.8.8 | - | -
Phosphatidylserine decarboxylase (n-C18:0) | 2 H+ + phosphatidylserine dioctadecanoyl ⇌ CO2 + phosphatidylethanolamine dioctadecanoyl | cytosol | 4.1.1.65 | - | -
Lysophospholipase L1 (2-acylglycerophosphotidate, n-C18:0) (periplasm) | H2O + 1-octadecanoyl-sn-glycerol 3-phosphate → H+ + Glycerol-3-phosphate + ocdca | cytosol | 3.1.1.5 | - | -
Phosphatidylglycerol synthase (n-C12:0) | Glycerol-3-phosphate + CDP-1,2-didodecanoylglycerol ⇌ CMP + Phosphatidylglycerophosphate didodecanoyl | cytosol | 2.7.8.5 | - | -
Phosphatidylglycerol synthase (n-C14:0) | Glycerol-3-phosphate + CDP-1,2-ditetradecanoylglycerol ⇌ CMP + Phosphatidylglycerophosphate ditetradecanoyl | cytosol | 2.7.8.5 | - | -
Phosphatidylglycerol synthase (n-C14:1) | Glycerol-3-phosphate + CDP-1,2-ditetradec-7-enoylglycerol ⇌ CMP + Phosphatidylglycerophosphate ditetradec-7-enoyl | cytosol | 2.7.8.5 | - | -
Phosphatidylglycerol synthase (n-C16:0) | Glycerol-3-phosphate + CDP-1,2-dihexadecanoylglycerol → CMP + Phosphatidylglycerophosphate dihexadecanoyl | cytosol | 2.7.8.5 | - | -
Phosphatidylglycerol synthase (n-C16:1) | Glycerol-3-phosphate + CDP-1,2-dihexadec-9-enoylglycerol ⇌ CMP + Phosphatidylglycerophosphate dihexadec-9-enoyl | cytosol | 2.7.8.5 | - | -
Phosphatidylglycerol synthase (n-C18:1) | Glycerol-3-phosphate + CDP-1,2-dioctadec-11-enoylglycerol ⇌ CMP + Phosphatidylglycerophosphate dioctadec-11-enoyl | cytosol | 2.7.8.5 | - | -
palmitoyl-glycerol-3-phosphate O-acyltransferase | Glycerol-3-phosphate + Palmitoyl-CoA → CoA + 1-hexadecanoyl-sn-glycerol 3-phosphate | cytosol | 2.3.1.15 | - | -
palmitoyl-1-acylglycerol-3-phosphate O-acyltransferase | Palmitoyl-CoA + 1-hexadecanoyl-sn-glycerol 3-phosphate → CoA + 1,2-dihexadecanoyl-sn-glycerol 3-phosphate | cytosol | 2.3.1.51 | - | -
CDP-diacylglycerol synthetase (n-C16:0) | CTP + 1,2-dihexadecanoyl-sn-glycerol 3-phosphate ⇌ PPi + CDP-1,2-dihexadecanoylglycerol | cytosol | 2.7.7.41 | - | -
Phosphatidylserine syntase (n-C16:0) | L-Serine + CDP-1,2-dihexadecanoylglycerol → CMP + H+ + phosphatidylserine dihexadecanoyl | cytosol | 2.7.8.8 | - | -
Phosphatidylserine decarboxylase (n-C16:0) | 2 H+ + phosphatidylserine dihexadecanoyl ⇌ CO2 + phosphatidylethanolamine dihexadecanoyl | cytosol | 4.1.1.65 | - | -
isoheptadecanoyl-glycerol-3-phosphate O-acyltransferase | Glycerol-3-phosphate + fa11coa → CoA + 1-isoheptadecanoyl-sn-glycerol 3-phosphate | cytosol | 2.3.1.15 | - | -
isoheptadecanoyl-1-acylglycerol-3-phosphate O-acyltransferase | fa11coa + 1-isoheptadecanoyl-sn-glycerol 3-phosphate → CoA + 1,2-diisoheptadecanoyl-sn-glycerol 3-phosphate | cytosol | 2.3.1.51 | - | -
isoheptadecanoyl-phosphatidate cytidylyltransferase | CTP + 1,2-diisoheptadecanoyl-sn-glycerol 3-phosphate ⇌ PPi + CDP-1,2-diisoheptadecanoylglycerol | cytosol | 2.7.7.41 | - | -
isoheptadecanoyl-CDPdiacylglycerol-serine O-phosphatidyltransferase | L-Serine + CDP-1,2-diisoheptadecanoylglycerol → CMP + H+ + Diisoheptadecanoylphosphatidylserine | cytosol | 2.7.8.8 | - | -
isoheptadecanoyl-CDPdiacylglycerol:sn-glycerol-3-phosphate 3-phosphatidyltransferase | Glycerol-3-phosphate + CDP-1,2-diisoheptadecanoylglycerol → CMP + Diisoheptadecanoylphosphatidylglycerophosphate | cytosol | 2.7.8.5 | - | -
anteisoheptadecanoyl-glycerol-3-phosphate O-acyltransferase | Glycerol-3-phosphate + fa12coa → CoA + 1-anteisoheptadecanoyl-sn-glycerol 3-phosphate | cytosol | 2.3.1.15 | - | -
anteisoheptadecanoyl-1-acylglycerol-3-phosphate O-acyltransferase | fa12coa + 1-anteisoheptadecanoyl-sn-glycerol 3-phosphate → CoA + 1,2-dianteisoheptadecanoyl-sn-glycerol 3-phosphate | cytosol | 2.3.1.51 | - | -
anteisoheptadecanoyl-phosphatidate cytidylyltransferase | CTP + 1,2-dianteisoheptadecanoyl-sn-glycerol 3-phosphate ⇌ PPi + CDP-1,2-dianteisoheptadecanoylglycerol | cytosol | 2.7.7.41 | - | -
anteisoheptadecanoyl-CDPdiacylglycerol-serine O-phosphatidyltransferase | L-Serine + CDP-1,2-dianteisoheptadecanoylglycerol → CMP + H+ + Dianteisoheptadecanoylphosphatidylserine | cytosol | 2.7.8.8 | - | -
anteisoheptadecanoyl-CDPdiacylglycerol:sn-glycerol-3-phosphate 3-phosphatidyltransferase | Glycerol-3-phosphate + CDP-1,2-dianteisoheptadecanoylglycerol → CMP + Dianteisoheptadecanoylphosphatidylglycerophosphate | cytosol | 2.7.8.5 | - | -
isotetradecanoyl-glycerol-3-phosphate O-acyltransferase | Glycerol-3-phosphate + fa1coa → CoA + 1-isotetradecanoyl-sn-glycerol 3-phosphate | cytosol | 2.3.1.15 | - | -
isotetradecanoyl-1-acylglycerol-3-phosphate O-acyltransferase | fa1coa + 1-isotetradecanoyl-sn-glycerol 3-phosphate → CoA + 1,2-diisotetradecanoyl-sn-glycerol 3-phosphate | cytosol | 2.3.1.51 | - | -
isotetradecanoyl-phosphatidate cytidylyltransferase | CTP + 1,2-diisotetradecanoyl-sn-glycerol 3-phosphate ⇌ PPi + CDP-1,2-diisotetradecanoylglycerol | cytosol | 2.7.7.41 | - | -
isotetradecanoyl-CDPdiacylglycerol-serine O-phosphatidyltransferase | L-Serine + CDP-1,2-diisotetradecanoylglycerol → CMP + H+ + Diisotetradecanoylphosphatidylserine | cytosol | 2.7.8.8 | - | -
isotetradecanoyl-CDPdiacylglycerol:sn-glycerol-3-phosphate 3-phosphatidyltransferase | Glycerol-3-phosphate + CDP-1,2-diisotetradecanoylglycerol → CMP + Diisotetradecanoylphosphatidylglycerophosphate | cytosol | 2.7.8.5 | - | -
isopentadecanoyl-glycerol-3-phosphate O-acyltransferase | Glycerol-3-phosphate + fa3coa → CoA + 1-isopentadecanoyl-sn-glycerol 3-phosphate | cytosol | 2.3.1.15 | - | -
isopentadecanoyl-1-acylglycerol-3-phosphate O-acyltransferase | fa3coa + 1-isopentadecanoyl-sn-glycerol 3-phosphate → CoA + 1,2-diisopentadecanoyl-sn-glycerol 3-phosphate | cytosol | 2.3.1.51 | - | -
isopentadecanoyl-phosphatidate cytidylyltransferase | CTP + 1,2-diisopentadecanoyl-sn-glycerol 3-phosphate ⇌ PPi + CDP-1,2-diisopentadecanoylglycerol | cytosol | 2.7.7.41 | - | -
isopentadecanoyl-CDPdiacylglycerol-serine O-phosphatidyltransferase | L-Serine + CDP-1,2-diisopentadecanoylglycerol → CMP + H+ + Diisopentadecanoylphosphatidylserine | cytosol | 2.7.8.8 | - | -
isopentadecanoyl-CDPdiacylglycerol:sn-glycerol-3-phosphate 3-phosphatidyltransferase | Glycerol-3-phosphate + CDP-1,2-diisopentadecanoylglycerol → CMP + Diisopentadecanoylphosphatidylglycerophosphate | cytosol | 2.7.8.5 | - | -
anteisopentadecanoyl-glycerol-3-phosphate O-acyltransferase | Glycerol-3-phosphate + fa4coa → CoA + 1-anteisopentadecanoyl-sn-glycerol 3-phosphate | cytosol | 2.3.1.15 | - | -
anteisopentadecanoyl-1-acylglycerol-3-phosphate O-acyltransferase | fa4coa + 1-anteisopentadecanoyl-sn-glycerol 3-phosphate → CoA + 1,2-dianteisopentadecanoyl-sn-glycerol 3-phosphate | cytosol | 2.3.1.51 | - | -
anteisopentadecanoyl-phosphatidate cytidylyltransferase | CTP + 1,2-dianteisopentadecanoyl-sn-glycerol 3-phosphate ⇌ PPi + CDP-1,2-dianteisopentadecanoylglycerol | cytosol | 2.7.7.41 | - | -
anteisopentadecanoyl-CDPdiacylglycerol-serine O-phosphatidyltransferase | L-Serine + CDP-1,2-dianteisopentadecanoylglycerol → CMP + H+ + Dianteisopentadecanoylphosphatidylserine | cytosol | 2.7.8.8 | - | -
anteisopentadecanoyl-CDPdiacylglycerol:sn-glycerol-3-phosphate 3-phosphatidyltransferase | Glycerol-3-phosphate + CDP-1,2-dianteisopentadecanoylglycerol → CMP + Dianteisopentadecanoylphosphatidylglycerophosphate | cytosol | 2.7.8.5 | - | -
isohexadecanoyl-glycerol-3-phosphate O-acyltransferase | Glycerol-3-phosphate + fa6coa → CoA + 1-isohexadecanoyl-sn-glycerol 3-phosphate | cytosol | 2.3.1.15 | - | -
isohexadecanoyl-1-acylglycerol-3-phosphate O-acyltransferase | fa6coa + 1-isohexadecanoyl-sn-glycerol 3-phosphate → CoA + 1,2-diisohexadecanoyl-sn-glycerol 3-phosphate | cytosol | 2.3.1.51 | - | -
isohexadecanoyl-phosphatidate cytidylyltransferase | CTP + 1,2-diisohexadecanoyl-sn-glycerol 3-phosphate ⇌ PPi + CDP-1,2-diisohexadecanoylglycerol | cytosol | 2.7.7.41 | - | -
isohexadecanoyl-CDPdiacylglycerol-serine O-phosphatidyltransferase | L-Serine + CDP-1,2-diisohexadecanoylglycerol → CMP + H+ + Diisohexadecanoylphosphatidylserine | cytosol | 2.7.8.8 | - | -
isohexadecanoyl-CDPdiacylglycerol:sn-glycerol-3-phosphate 3-phosphatidyltransferase | Glycerol-3-phosphate + CDP-1,2-diisohexadecanoylglycerol → CMP + Diisohexadecanoylphosphatidylglycerophosphate | cytosol | 2.7.8.5 | - | -
2-acyl-glycerophospho-ethanolamine acyltransferase (n-C18:0) | ATP + H+ + ocdca + 2-Acyl-sn-glycero-3-phosphoethanolamine (n-C18:0) → PPi + AMP + phosphatidylethanolamine dioctadecanoyl | cytosol | 2.3.1.40 | - | -
2-acyl-glycerophospho-glycerol acyltransferase (n-C18:0) | ATP + H+ + ocdca + 2-Acyl-sn-glycero-3-phosphoglycerol octadecanoyl → PPi + AMP + Phosphatidylglycerol dioctadecanoyl | cytosol | 2.3.1.40 | - | -
fatty-acid-CoA ligase (octadecanoate transport via vectoral Co-A coupling) | ATP + CoA + H+ + ocdca → PPi + AMP + strcoa | cytosol | 6.2.1.3 | - | -
stearoyl-1-acylglycerol-3-phosphate O-acyltransferase | strcoa + 1-octadecanoyl-sn-glycerol 3-phosphate → CoA + 1,2-dioctadecanoyl-sn-glycerol 3-phosphate | cytosol | 2.3.1.51 | - | -
fatty acid synthase (n-C24:0), lumped reaction | 6 NADPH + 9 H+ + 3 Malonyl-CoA + ocdca → 3 H2O + 6 NADP + 3 CoA + 3 CO2 + tetracosanoate | cytosol | 2.3.1.85 | - | -
fatty acid synthase (n-C26:0) | 2 NADPH + 3 H+ + Malonyl-CoA + tetracosanoate → H2O + 2 NADP + CoA + CO2 + hexacosanoate | cytosol | 2.3.1.85 | - | -
fatty-acid--CoA ligase (n-C26:0), peroxisomal | ATP + CoA + H+ + hexacosanoate → PPi + AMP + Hexacosanoyl-CoA | cytosol | 6.2.1.3 | - | -
fatty-acid--CoA ligase (n-C24:0), peroxisomal | ATP + CoA + H+ + tetracosanoate → PPi + AMP + Lignoceroyl-CoA | cytosol | 6.2.1.3 | - | -
2-acyl-glycerophospho-ethanolamine acyltransferase (n-C16:1) | ATP + H+ + hexadecenoate + 2-Acyl-sn-glycero-3-phosphoethanolamine hexadec-9-enoyl → PPi + AMP + phosphatidylethanolamine dihexadec-9enoyl | cytosol | 2.3.1.40 | - | -
Phosphatidylserine decarboxylase (n-C16:1) | 2 H+ + phosphatidylserine dihexadec-9-enoyl ⇌ CO2 + phosphatidylethanolamine dihexadec-9enoyl | cytosol | 4.1.1.65 | - | -
2-acyl-glycerophospho-glycerol acyltransferase (n-C16:1) | ATP + H+ + hexadecenoate + 2-Acyl-sn-glycero-3-phosphoglycerol hexadec-9-enoyl → PPi + AMP + Phosphatidylglycerol dihexadec-9-enoyl | cytosol | 2.3.1.40 | - | -
fatty-acid-CoA ligase (hexadecenoate transport via vectoral Co-A coupling) | ATP + CoA + H+ + hexadecenoate → PPi + AMP + Hexadecenoyl-CoA | cytosol | 6.2.1.3 | - | -
hexadecenoyl-coa cis-trans isomerization | Hexadecenoyl-CoA ⇌ (2E)-Hexadecenoyl-CoA | cytosol | 5.3.3.8 | - | -
2-acyl-glycerophospho-ethanolamine acyltransferase (n-C16:0) | ATP + H+ + Palmitate + 2-Acyl-sn-glycero-3-phosphoethanolamine (n-C16:0) → PPi + AMP + phosphatidylethanolamine dihexadecanoyl | cytosol | 2.3.1.40 | - | -
2-acyl-glycerophospho-glycerol acyltransferase (n-C16:0) | ATP + H+ + Palmitate + 2-Acyl-sn-glycero-3-phosphoglycerol hexadecanoyl → PPi + AMP + Phosphatidylglycerol dihexadecanoyl | cytosol | 2.3.1.40 | - | -
fatty acid synthase (n-C18:0) | 2 NADPH + 3 H+ + Malonyl-CoA + Palmitate → H2O + 2 NADP + CoA + CO2 + ocdca | cytosol | 2.3.1.85 | - | -
fatty-acid-CoA ligase (dodecanoate transport via vectoral Co-A coupling) | ATP + CoA + H+ + ddca → PPi + AMP + Lauroyl-CoA | cytosol | 6.2.1.3 | - | -
fatty acid synthase (n-C14:0) | 2 NADPH + 3 H+ + Malonyl-CoA + ddca → H2O + 2 NADP + CoA + CO2 + Myristic acid | cytosol | 2.3.1.85 | - | -
2-acyl-glycerophospho-ethanolamine acyltransferase (n-C14:0) | ATP + H+ + Myristic acid + 2-Acyl-sn-glycero-3-phosphoethanolamine tetradecanoyl → PPi + AMP + phosphatidylethanolamine ditetradecanoyl | cytosol | 2.3.1.40 | - | -
Phosphatidylserine decarboxylase (n-C14:0) | 2 H+ + phosphatidylserine ditetradecanoyl ⇌ CO2 + phosphatidylethanolamine ditetradecanoyl | cytosol | 4.1.1.65 | - | -
2-acyl-glycerophospho-glycerol acyltransferase (n-C14:0) | ATP + H+ + Myristic acid + 2-Acyl-sn-glycero-3-phosphoglycerol tetradecanoyl → PPi + AMP + Phosphatidylglycerol ditetradecanoyl | cytosol | 2.3.1.40 | - | -
fatty acid synthase (n-C16:0) | 2 NADPH + 3 H+ + Malonyl-CoA + Myristic acid → H2O + 2 NADP + CoA + CO2 + Palmitate | cytosol | 2.3.1.85 | - | -
2-acyl-glycerophospho-ethanolamine acyltransferase (n-C18:1) | ATP + H+ + octadecenoate + 2-Acyl-sn-glycero-3-phosphoethanolamine octadec-11-enoyl → PPi + AMP + phosphatidylethanolamine dioctadec-11-enoyl | cytosol | 2.3.1.40 | - | -
Phosphatidylserine decarboxylase (n-C18:1) | 2 H+ + phosphatidylserine dioctadec-11-enoyl ⇌ CO2 + phosphatidylethanolamine dioctadec-11-enoyl | cytosol | 4.1.1.65 | - | -
2-acyl-glycerophospho-glycerol acyltransferase (n-C18:1) | ATP + H+ + octadecenoate + 2-Acyl-sn-glycero-3-phosphoglycerol octadec-11-enoyl → PPi + AMP + Phosphatidylglycerol dioctadec-11-enoyl | cytosol | 2.3.1.40 | - | -
fatty-acid-CoA ligase (octadecenoate transport via vectoral Co-A coupling) | ATP + CoA + H+ + octadecenoate → PPi + AMP + Octadecenoyl-CoA | cytosol | 6.2.1.3 | - | -
Octadecenoyl-coa cis-trans isomerization | Octadecenoyl-CoA ⇌ (2E)-Octadecenoyl-CoA | cytosol | 5.3.3.8 | - | -
3-hydroxyacyl-CoA dehydratase (3-hydroxyoctadecanoyl-CoA) | H2O + (2E)-Octadecenoyl-CoA → (S)-3-Hydroxyoctadecanoyl-CoA | cytosol | 4.2.1.17 | - | -
3-hydroxyacyl-CoA dehydrogenase (3-oxooctadecanoyl-CoA) | NAD + (S)-3-Hydroxyoctadecanoyl-CoA ⇌ NADH + H+ + 3-Oxostearoyl-CoA | cytosol | 1.1.1.35 | - | -
Lysophospholipase L1 (2-acylglycerophosphotidate, n-C14:1) (periplasm) | H2O + 1-tetradec-7-enoyl-sn-glycerol 3-phosphate → H+ + Glycerol-3-phosphate + tetradecenoate | cytosol | 3.1.1.5 | - | -
2-acyl-glycerophospho-ethanolamine acyltransferase (n-C14:1) | ATP + H+ + tetradecenoate + 2-Acyl-sn-glycero-3-phosphoethanolamine tetradec-7-enoyl → PPi + AMP + phosphatidylethanolamine ditetradec-7-enoyl | cytosol | 2.3.1.40 | - | -
Phosphatidylserine decarboxylase (n-C14:1) | 2 H+ + phosphatidylserine ditetradec-7-enoyl ⇌ CO2 + phosphatidylethanolamine ditetradec-7-enoyl | cytosol | 4.1.1.65 | - | -
2-acyl-glycerophospho-glycerol acyltransferase (n-C14:1) | ATP + H+ + tetradecenoate + 2-Acyl-sn-glycero-3-phosphoglycerol tetradec-7-enoyl → PPi + AMP + Phosphatidylglycerol ditetradec-7-enoyl | cytosol | 2.3.1.40 | - | -
fatty-acid-CoA ligase (tetradecenoate transport via vectoral Co-A coupling) | ATP + CoA + H+ + tetradecenoate → PPi + AMP + Tetradecenoyl-CoA | cytosol | 6.2.1.3 | - | -
tetradecenoyl-coa cis-trans isomerization | Tetradecenoyl-CoA ⇌ (2E)-Tetradecenoyl-CoA | cytosol | 5.3.3.8 | - | -
CDP-diacylglycerol synthetase (n-C18:1) | CTP + 1,2-dioctadec-11-enoyl-sn-glycerol 3-phosphate ⇌ PPi + CDP-1,2-dioctadec-11-enoylglycerol | cytosol | 2.7.7.41 | - | -
Phosphatidylserine syntase (n-C18:1) | L-Serine + CDP-1,2-dioctadec-11-enoylglycerol → CMP + H+ + phosphatidylserine dioctadec-11-enoyl | cytosol | 2.7.8.8 | - | -
CDP-diacylglycerol synthetase (n-C16:1) | CTP + 1,2-dihexadec-9-enoyl-sn-glycerol 3-phosphate ⇌ PPi + CDP-1,2-dihexadec-9-enoylglycerol | cytosol | 2.7.7.41 | - | -
Phosphatidylserine syntase (n-C16:1) | L-Serine + CDP-1,2-dihexadec-9-enoylglycerol → CMP + H+ + phosphatidylserine dihexadec-9-enoyl | cytosol | 2.7.8.8 | - | -
CDP-diacylglycerol synthetase (n-C14:1) | CTP + 1,2-ditetradec-7-enoyl-sn-glycerol 3-phosphate ⇌ PPi + CDP-1,2-ditetradec-7-enoylglycerol | cytosol | 2.7.7.41 | - | -
Phosphatidylserine syntase (n-C14:1) | L-Serine + CDP-1,2-ditetradec-7-enoylglycerol → CMP + H+ + phosphatidylserine ditetradec-7-enoyl | cytosol | 2.7.8.8 | - | -
Lysophospholipase L1 (2-acylglycerophosphotidate, n-C14:0) (periplasm) | H2O + 1-tetradecanoyl-sn-glycerol 3-phosphate → H+ + Glycerol-3-phosphate + Myristic acid | cytosol | 3.1.1.5 | - | -
myristoyl-1-acylglycerol-3-phosphate O-acyltransferase | Myristoyl-CoA + 1-tetradecanoyl-sn-glycerol 3-phosphate → CoA + 1,2-ditetradecanoyl-sn-glycerol 3-phosphate | cytosol | 2.3.1.51 | - | -
CDP-diacylglycerol synthetase (n-C14:0) | CTP + 1,2-ditetradecanoyl-sn-glycerol 3-phosphate ⇌ PPi + CDP-1,2-ditetradecanoylglycerol | cytosol | 2.7.7.41 | - | -
Phosphatidylserine syntase (n-C14:0) | L-Serine + CDP-1,2-ditetradecanoylglycerol → CMP + H+ + phosphatidylserine ditetradecanoyl | cytosol | 2.7.8.8 | - | -
CDP-diacylglycerol synthetase (n-C12:0) | CTP + 1,2-didodecanoyl-sn-glycerol 3-phosphate ⇌ PPi + CDP-1,2-didodecanoylglycerol | cytosol | 2.7.7.41 | - | -
Phosphatidylserine syntase (n-C12:0) | L-Serine + CDP-1,2-didodecanoylglycerol → CMP + H+ + phosphatidylserine didodecanoyl | cytosol | 2.7.8.8 | - | -
biotin-carboxyl-carrier-protein:carbon-dioxide ligase (ADP-forming) | ATP + H2CO3 + Holo-[carboxylase] ⇌ ADP + Phosphate + H+ + Carboxybiotin-carboxyl-carrier protein | cytosol | 6.3.4.14 | - | -
Acetyl-CoA:heparan-alpha-D-glucosaminide N-acetyltransferase | Acetyl-CoA + Heparan sulfate alpha-D-glucosaminide ⇌ CoA + Heparan sulfate N-acetyl-alpha-D-glucosaminide | cytosol | 2.3.1.78 | - | -
D-glucose O-acetyltransferase | Acetyl-CoA + D-Glucose → CoA + 6-Acetyl-D-glucose | cytosol | 2.3.1.79 | - | -
Spermidine acetyltransferase (N8) | Acetyl-CoA + Spermidine → CoA + H+ + N8-Acetylspermidine | cytosol | 2.3.1.57 | - | -
Spermidine acetyltransferase (spermine) | 2 Acetyl-CoA + Spermine → 2 CoA + 2 H+ + N1,N12-Diacetylspermine | cytosol | 2.3.1.57 | - | -
Enoyl-CoA hydratase/aldolase | H2O + 4-Coumaroyl-CoA ⇌ Acetyl-CoA + p-Hydroxybenzaldehyde | cytosol | - | - | -
4-hydroxybenzoyl-CoA formation | H2O + NAD + CoA + 4-Coumaroyl-CoA ⇌ NADH + Acetyl-CoA + H+ + 4-hydroxybenoyl-CoA | cytosol | - | - | -
acetyl-CoA:phosphinothricin N-acetyltransferase | Acetyl-CoA + Phosphinothricin ⇌ CoA + N-Acetylphinothricin | cytosol | 2.3.1.183 | - | -
4-hydroxybenzoate formation | H2O + 4-hydroxybenoyl-CoA ⇌ CoA + H+ + 4-Hydroxybenzoate | cytosol | - | - | -
4-hydroxy-benzyl-alcohol dehydrogenase | NAD + 4-Hydroxy-benzylalcohol ⇌ NADH + H+ + p-Hydroxybenzaldehyde | cytosol | - | - | -
10-Formyltetrahydrofolate:L-glutamate ligase (ADP-forming) | ATP + L-Glutamate + 10-Formyltetrahydrofolate → ADP + Phosphate + H+ + 10-Formyl-THF-L-glutamate | cytosol | 6.3.2.12, 6.3.2.17 | - | -
10-Formyltetrahydrofolyl L-glutamate:L-glutamate gamma-ligase | ATP + L-Glutamate + 10-Formyl-THF-L-glutamate → ADP + Phosphate + H+ + 10-Formyl-THF-polyglutamate | cytosol | 6.3.2.17 | - | -
4-Hydroxy-L-glutamate:2-oxoglutarate aminotransferase | 2-Oxoglutarate + 4-Hydroxy-L-glutamate ⇌ L-Glutamate + 4-Hydroxy-2-oxoglutarate | cytosol | 2.6.1.23, 2.6.1.1 | - | -
L-Glutamate:ferredoxin oxidoreductase (transaminating) | 2 L-Glutamate + Oxidizedferredoxin ⇌ 2-Oxoglutarate + L-Glutamine + 2 H+ + Reducedferredoxin | cytosol | 1.4.7.1 | - | -
Oxalosuccinate:NADP+ oxidoreductase (decarboxylating) | NADPH + CO2 + 2-Oxoglutarate → NADP + 2 H+ + Oxalosuccinate | cytosol | 1.1.1.42 | - | -
2-oxoglutarate synthase (rev) | CO2 + H+ + Succinyl-CoA + Reducedferredoxin ⇌ CoA + 2-Oxoglutarate + Oxidizedferredoxin | cytosol | 1.2.7.3 | - | -